Gut microbiome atlas model msp_0905c: Amino sugar and nucleotide sugar metabolism
Organism: Treponema succinifaciens (metagenomic species pangenome msp_0905c)
13 reactions.
The model file names no subsystems; reactions are grouped by the subsystem or pathway that their identifiers have in BiGG, VMH, KEGG or MetaCyc, so a group may be only a fragment of its pathway.

- H2O + Chitobiose → 2 N-Acetyl-D-glucosamine in the cytosol. Hexosaminidase (EC 3.2.1.52), no gene assigned.
- ATP + N-Acetyl-D-glucosamine → ADP + N-Acetyl-D-glucosamine 6-phosphate in the cytosol. ATP:N-acetyl-D-glucosamine 6-phosphotransferase (EC 2.7.1.59), no gene assigned.
- H2O + Phosphoenolpyruvate + N-Acetyl-D-mannosamine → Phosphate + H+ + Neu5Ac in the cytosol. N-Acetylneuraminate pyruvate-lyase (pyruvate-phosphorylating) (EC 2.5.1.56, 4.1.3.19), no gene assigned.
- ATP + GLUM → ADP + D-Glucosamine phosphate in the cytosol. ATP:D-glucosamine phosphotransferase (EC 2.7.1.1, 2.7.1.8), no gene assigned.
- D-Glucosamine1-phosphate ⇌ D-Glucosamine phosphate in the cytosol. D-Glucosamine 1-phosphate 1,6-phosphomutase (EC 5.4.2.10, 5.4.2.2), no gene assigned.
- H2O + Phosphoenolpyruvate + N-Acetylmannosamine 6-phosphate → Phosphate + H+ + N-Acetylneuraminate 9-phosphate in the cytosol. N-Acetylneuraminate 9-phosphate pyruvate-lyase (EC 2.5.1.56, 2.5.1.57), no gene assigned.
- Acetyl-CoA + D-Glucosamine1-phosphate → CoA + H+ + N-Acetyl-D-glucosamine1-phosphate in the cytosol. Acetyl-CoA:D-glucosamine-1-phosphate N-acetyltransferase (EC 2.3.1.157, 2.3.1.4), no gene assigned.
- UTP + N-Acetyl-D-glucosamine1-phosphate ⇌ PPi + UDP-N-acetylglucosamine in the cytosol. UTP:N-acetyl-alpha-D-glucosamine-1-phosphate uridylyltransferase (EC 2.7.7.23), no gene assigned.
- UDP-N-acetylglucosamine + Phosphoenolpyruvate ⇌ Phosphate + H+ + UDP-N-acetylglucosamine enolpyruvate in the cytosol. Phosphoenolpyruvate:UDP-N-acetyl-D-glucosamine (EC 2.5.1.7), no gene assigned.
- NADH + H+ + UDP-N-acetylglucosamine enolpyruvate → NAD + UDP-MurNAc in the cytosol. UDP-N-acetylmuramate:NADP+ oxidoreductase (EC 1.1.1.158), no gene assigned.
- NADPH + H+ + UDP-N-acetylglucosamine enolpyruvate → NADP + UDP-MurNAc in the cytosol. UDP-N-acetylmuramate:NADP+ oxidoreductase (EC 1.1.1.158), no gene assigned.
- 2-Oxoglutarate + UDP-L-Ara4N → L-Glutamate + UDP-L-Ara4O in the cytosol. rxn07474 (EC 2.6.1.-), no gene assigned.
- H2O + MurNAc 6-phosphate → D-Lactate + N-Acetyl-D-glucosamine 6-phosphate in the cytosol. N-acetylmuramate 6-phosphate hydrolase (EC 4.2.1.126), no gene assigned.